One subsystem of bin34_IDBA_re-assembly_contigs.fa_assembly.RAST.mdl (vicru93/Community-scale-metabolic-modelling-in-AD), a genome-scale metabolic model of an organism or community that the file does not name: 15 reactions and 8 genes.
The model file names no subsystems; reactions are grouped by the subsystem or pathway that their identifiers have in BiGG, VMH, KEGG or MetaCyc, so a group may be only a fragment of its pathway.

reaction | equation | compartment | EC | gene rule | PMID
1-tetradecanoyl-sn-glycerol 3-phosphate O-acyltransferase (n-C14:0) | H+ + Myristoyl-ACP + 1-tetradecanoyl-sn-glycerol 3-phosphate => ACP + 1,2-ditetradecanoyl-sn-glycerol 3-phosphate | cytosol | 2.3.1.51 | bin34_IDBA_re-assembly_contigs.fa_assembly.RAST.CDS.1213_mRNA and bin34_IDBA_re-assembly_contigs.fa_assembly.RAST.CDS.599 and bin34_IDBA_re-assembly_contigs.fa_assembly.RAST.CDS.599_mRNA and bin34_IDBA_re-assembly_contigs.fa_assembly.RAST.CDS.1213 | -
CDP-diacylglycerol synthetase (n-C14:0) | CTP + 1,2-ditetradecanoyl-sn-glycerol 3-phosphate => PPi + H+ + CDP-1,2-ditetradecanoylglycerol | cytosol | 2.7.7.41 | bin34_IDBA_re-assembly_contigs.fa_assembly.RAST.CDS.1946_mRNA and bin34_IDBA_re-assembly_contigs.fa_assembly.RAST.CDS.1707 and bin34_IDBA_re-assembly_contigs.fa_assembly.RAST.CDS.1946 and bin34_IDBA_re-assembly_contigs.fa_assembly.RAST.CDS.1707_mRNA | -
CDP-diacylglycerol synthetase (n-C14:1) | CTP + 1,2-ditetradec-7-enoyl-sn-glycerol 3-phosphate => PPi + H+ + CDP-1,2-ditetradec-7-enoylglycerol | cytosol | 2.7.7.41 | bin34_IDBA_re-assembly_contigs.fa_assembly.RAST.CDS.1946_mRNA and bin34_IDBA_re-assembly_contigs.fa_assembly.RAST.CDS.1707 and bin34_IDBA_re-assembly_contigs.fa_assembly.RAST.CDS.1946 and bin34_IDBA_re-assembly_contigs.fa_assembly.RAST.CDS.1707_mRNA | -
CDP-diacylglycerol synthetase (n-C12:0) | CTP + 1,2-didodecanoyl-sn-glycerol 3-phosphate => PPi + H+ + CDP-1,2-didodecanoylglycerol | cytosol | 2.7.7.41 | bin34_IDBA_re-assembly_contigs.fa_assembly.RAST.CDS.1946_mRNA and bin34_IDBA_re-assembly_contigs.fa_assembly.RAST.CDS.1707 and bin34_IDBA_re-assembly_contigs.fa_assembly.RAST.CDS.1946 and bin34_IDBA_re-assembly_contigs.fa_assembly.RAST.CDS.1707_mRNA | -
CDP-diacylglycerol synthetase (n-C16:1) | CTP + 1,2-dihexadec-9-enoyl-sn-glycerol 3-phosphate => PPi + H+ + CDP-1,2-dihexadec-9-enoylglycerol | cytosol | 2.7.7.41 | bin34_IDBA_re-assembly_contigs.fa_assembly.RAST.CDS.1946_mRNA and bin34_IDBA_re-assembly_contigs.fa_assembly.RAST.CDS.1707 and bin34_IDBA_re-assembly_contigs.fa_assembly.RAST.CDS.1946 and bin34_IDBA_re-assembly_contigs.fa_assembly.RAST.CDS.1707_mRNA | -
1-octadec-7-enoyl-sn-glycerol 3-phosphate O-acyltransferase (n-C18:1) | H+ + Octadecenoyl-ACP + 1-octadec-11-enoyl-sn-glycerol 3-phosphate => ACP + 1,2-dioctadec-11-enoyl-sn-glycerol 3-phosphate | cytosol | 2.3.1.51 | bin34_IDBA_re-assembly_contigs.fa_assembly.RAST.CDS.1213_mRNA and bin34_IDBA_re-assembly_contigs.fa_assembly.RAST.CDS.599 and bin34_IDBA_re-assembly_contigs.fa_assembly.RAST.CDS.599_mRNA and bin34_IDBA_re-assembly_contigs.fa_assembly.RAST.CDS.1213 | -
CDP-diacylglycerol synthetase (n-C18:1) | CTP + 1,2-dioctadec-11-enoyl-sn-glycerol 3-phosphate => PPi + H+ + CDP-1,2-dioctadec-11-enoylglycerol | cytosol | 2.7.7.41 | bin34_IDBA_re-assembly_contigs.fa_assembly.RAST.CDS.1946_mRNA and bin34_IDBA_re-assembly_contigs.fa_assembly.RAST.CDS.1707 and bin34_IDBA_re-assembly_contigs.fa_assembly.RAST.CDS.1946 and bin34_IDBA_re-assembly_contigs.fa_assembly.RAST.CDS.1707_mRNA | -
CDP-diacylglycerol synthetase (n-C16:0) | CTP + 1,2-dihexadecanoyl-sn-glycerol 3-phosphate => PPi + H+ + CDP-1,2-dihexadecanoylglycerol | cytosol | 2.7.7.41 | bin34_IDBA_re-assembly_contigs.fa_assembly.RAST.CDS.1946_mRNA and bin34_IDBA_re-assembly_contigs.fa_assembly.RAST.CDS.1707 and bin34_IDBA_re-assembly_contigs.fa_assembly.RAST.CDS.1946 and bin34_IDBA_re-assembly_contigs.fa_assembly.RAST.CDS.1707_mRNA | -
Lysophospholipase L2 (2-acylglycerophosphotidate, n-C18:0) | 2 H+ + Glycerol-3-phosphate + ocdca => 2-octadecanoyl-sn-glycerol 3-phosphate + H2O | cytosol | 3.1.1.5 | - | -
Phospholipase A1 (phosphatidate, n-C18:0) (periplasm) | H+ + ocdca + 2-octadecanoyl-sn-glycerol 3-phosphate => H2O + 1,2-dioctadecanoyl-sn-glycerol 3-phosphate | cytosol | 3.1.1.32 | - | -
CDP-diacylglycerol synthetase (n-C18:0) | CTP + 1,2-dioctadecanoyl-sn-glycerol 3-phosphate => PPi + H+ + CDP-1,2-dioctadecanoylglycerol | cytosol | 2.7.7.41 | bin34_IDBA_re-assembly_contigs.fa_assembly.RAST.CDS.1946_mRNA and bin34_IDBA_re-assembly_contigs.fa_assembly.RAST.CDS.1707 and bin34_IDBA_re-assembly_contigs.fa_assembly.RAST.CDS.1946 and bin34_IDBA_re-assembly_contigs.fa_assembly.RAST.CDS.1707_mRNA | -
Phosphatidylserine syntase (n-C18:0) | L-Serine + CDP-1,2-dioctadecanoylglycerol => CMP + 2 H+ + phosphatidylserine dioctadecanoyl | cytosol | 2.7.8.8 | - | -
Phosphatidylserine decarboxylase (n-C18:0) | phosphatidylserine dioctadecanoyl + 2 H+ => CO2 + phosphatidylethanolamine dioctadecanoyl | cytosol | 4.1.1.65 | - | -
Phosphatidylglycerol synthase (n-C18:0) | Glycerol-3-phosphate + CDP-1,2-dioctadecanoylglycerol => CMP + Phosphatidylglycerophosphate dioctadecanoyl | cytosol | 2.7.8.5 | - | -
phosphatidylglycerol phosphate phosphatase (n-C18:0) | Phosphatidylglycerophosphate dioctadecanoyl + H2O => Phosphate + H+ + Phosphatidylglycerol dioctadecanoyl | cytosol | 3.1.3.27 | - | -

Genes: bin34_IDBA_re-assembly_contigs.fa_assembly.RAST.CDS.1213_mRNA, bin34_IDBA_re-assembly_contigs.fa_assembly.RAST.CDS.599, bin34_IDBA_re-assembly_contigs.fa_assembly.RAST.CDS.599_mRNA, bin34_IDBA_re-assembly_contigs.fa_assembly.RAST.CDS.1213, bin34_IDBA_re-assembly_contigs.fa_assembly.RAST.CDS.1946_mRNA, bin34_IDBA_re-assembly_contigs.fa_assembly.RAST.CDS.1707, bin34_IDBA_re-assembly_contigs.fa_assembly.RAST.CDS.1946, bin34_IDBA_re-assembly_contigs.fa_assembly.RAST.CDS.1707_mRNA

Subsystem: Glycerophospholipid metabolism